reductive TCA cycle I in an organism or community that the file does not name
Subsystem of GCA_002959915.1 (dienerlab/2026_strain_course), a genome-scale metabolic model of an organism or community that the file does not name. It holds 11 reactions and 6 genes.

1. (S)-malate hydro-lyase (fumarate-forming) (rxn00799_c0), EC 4.2.1.2
   L-Malate <=> H2O + Fumarate  (cytosol)
   Genes: PPDE01000003_1_190 or PPDE01000003_1_30

2. fumarate reductase (rxn08527_c0), EC 1.3.5.1
   Fumarate + Menaquinol 8 => Succinate + Menaquinone 8  (cytosol)
   Genes: PPDE01000009_1_44

3. fumarate reductase complex (i.e. FRD, involved in anaerobic respiration, repressed in aerobic respiration) (rxn09272_c0), EC 1.3.5.1
   Succinate + Ubiquinone-8 => Fumarate + Ubiquinol-8  (cytosol)
   Genes: PPDE01000009_1_44

4. fumarate reductase (rxn08528_c0), EC 1.3.5.1
   Fumarate + 2-Demethylmenaquinol 8 => Succinate + 2-Demethylmenaquinone 8  (cytosol)
   Genes: PPDE01000009_1_44

5. Succinic dehydrogenase (rxn09417_c0), EC 1.3.5.1
   Succinate + Ubiquinone-6 => Fumarate + Ubiquinol-6  (cytosol)
   Genes: PPDE01000009_1_44

6. fumarate reductase (rxn10619_c0), EC 1.3.5.1
   Fumarate + Menaquinol6 => Succinate + Menaquinone6  (cytosol)
   Genes: PPDE01000009_1_44

7. succinate dehydrogenase (menaquinol 7:0 proton) (rxn13706_c0), EC 1.3.5.1
   Fumarate [cytosol] + mql7 [extracellular space] <=> Succinate [cytosol] + Menaquinone 7 [extracellular space]
   Genes: PPDE01000009_1_44

8. succinate dehydrogenase (methylmenaquinol 7: 0proton) (rxn13707_c0), EC 1.3.5.1
   Fumarate [cytosol] + methymenaquinol 7 [extracellular space] => Succinate [cytosol] + methylmenaquinone 7 [extracellular space]
   Genes: PPDE01000009_1_44

9. pyruvate ferredoxin oxidoreductase (rxn05938_c0), EC 1.2.7.1
   H+ + CO2 + Acetyl-CoA + 2 Reducedferredoxin <=> Pyruvate + CoA + 2 Oxidizedferredoxin  (cytosol)

10. Pyruvate:carbon-dioxide ligase (ADP-forming) (rxn00250_c0), EC 6.4.1.1
   Pyruvate + ATP + H2CO3 => Phosphate + H+ + ADP + Oxaloacetate  (cytosol)
   Genes: PPDE01000008_1_142

11. 2-oxoglutarate synthase (rxn31312_c0), EC 1.2.7.3
   H+ + CO2 + Succinyl-CoA + 2 Reducedferredoxin <=> 2-Oxoglutarate + CoA + 2 Oxidizedferredoxin  (cytosol)
   Genes: PPDE01000003_1_232 and PPDE01000003_1_233

Genes: PPDE01000008_1_142, PPDE01000003_1_190, PPDE01000003_1_30, PPDE01000009_1_44, PPDE01000003_1_232, PPDE01000003_1_233